KBase model GCF_001442535.1: Starch and sucrose metabolism
Organism: Lysobacter antibioticus
5 reactions and 6 genes.
The model file names no subsystems; reactions are grouped by the subsystem or pathway that their identifiers have in BiGG, VMH, KEGG or MetaCyc, so a group may be only a fragment of its pathway.

reaction | equation | compartment | EC | gene rule | PMID
rxn00022_c0: maltose glucohydrolase | H2O + Maltose => 2 D-Glucose | cytosol | 3.2.1.20 | GLA29479_RS18815 or (GLA29479_RS02605 and GLA29479_RS22295) | -
rxn01966_c0: alpha,alpha-Trehalose:orthophosphate beta-D-glucosyltransferase | Phosphate + TRHL <=> D-Glucose + beta-D-Glucose 1-phosphate | cytosol | 2.4.1.64 | GLA29479_RS05205 | -
rxn01132_c0: Maltose:phosphate 1-beta-D-glucosyltransferase | Phosphate + Maltose <=> D-Glucose + beta-D-Glucose 1-phosphate | cytosol | 2.4.1.8 | GLA29479_RS05205 | -
rxn00020_c0: cellobiose glucohydrolase | H2O + CELB => 2 beta-D-Glucose | cytosol | 3.2.1.21 | GLA29479_RS05240 or GLA29479_RS22415 | -
rxn00222_c0: cellobiose glucohydrolase | H2O + CELB => 2 D-Glucose | cytosol | 3.2.1.21, 3.2.1.74 | GLA29479_RS05240 | -